Glycine, serine, alanine, and threonine metabolism in Bacillus mojavensis RO H 1
Subsystem of AGORA2 Bacillus mojavensis RO H 1, a genome-scale metabolic model of Bacillus mojavensis RO H 1, version 2.01. It holds 25 reactions and 31 genes.

1. aspartate kinase, irreversible (ASPKi)
   L-aspartate + ATP → 4-Phospho-L-aspartate + ADP  (cytosol)
   Genes: 1051501.3.peg.1677 or 1051501.3.peg.3128 or 1051501.3.peg.4184

2. aspartate-semialdehyde dehydrogenase (ASAD), EC 1.2.1.11
   L-Aspartate 4-semialdehyde + NADP+ + phosphate ⇌ 4-Phospho-L-aspartate + H+ + NADPH  (cytosol)
   Genes: 1051501.3.peg.3127

3. choline dehydrogenase (CHOLD), EC 1.1.1.-, 1.1.1.1
   Choline + NAD+ → betaine aldehyde + H+ + NADH  (cytosol)
   Genes: g.206745.CDS.1933 or g.206745.CDS.3819 or g.206745.CDS.2708

4. betaine-aldehyde dehydrogenase (BETALDHx), EC 1.2.1.8
   betaine aldehyde + H2O + NAD+ → glycine betaine + 2 H+ + NADH  (cytosol)
   Genes: g.206745.CDS.794

5. betaine-aldehyde dehydrogenase (BETALDHy), EC 1.2.1.8
   betaine aldehyde + H2O + NADP+ → glycine betaine + 2 H+ + NADPH  (cytosol)
   Genes: g.206745.CDS.794

6. homoserine dehydrogenase (NADH) (HSDx), EC 1.1.1.3
   L-homoserine + NAD+ ⇌ L-Aspartate 4-semialdehyde + H+ + NADH  (cytosol)
   Genes: 1051501.3.peg.263 or 1051501.3.peg.264

7. homoserine dehydrogenase (NADPH) (HSDy), EC 1.1.1.3
   L-homoserine + NADP+ ⇌ L-Aspartate 4-semialdehyde + H+ + NADPH  (cytosol)
   Genes: 1051501.3.peg.263 or 1051501.3.peg.264

8. homoserine kinase (HSK), EC 2.7.1.39
   ATP + L-homoserine → ADP + H+ + O-phosphonato-L-homoserine(2-)  (cytosol)
   Genes: 1051501.3.peg.1942 or 1051501.3.peg.261

9. Threonine Synthase (THRS), EC 4.2.3.1
   H2O + O-phosphonato-L-homoserine(2-) → phosphate + L-threonine  (cytosol)
   Genes: 1051501.3.peg.262

10. L-threonine dehydrogenase (THRD), EC 1.1.1.103
   NAD+ + L-threonine → L-2-amino-3-oxobutanoic acid + H+ + NADH  (cytosol)
   Genes: 1051501.3.peg.3151

11. glycine C-acetyltransferase (GLYAT), EC 2.3.1.29
   Acetyl-CoA + Glycine ⇌ L-2-amino-3-oxobutanoic acid + CoA  (cytosol)
   Genes: 1051501.3.peg.3152

12. L-Threonine Deaminase (THRD_L), EC 4.3.1.19
   L-threonine → 2-Oxobutanoate + Ammonium  (cytosol)
   Genes: 1051501.3.peg.3526

13. 3-Phospho-D-glycerateNAD+ 2-oxidoreductase (PGCDr), EC 1.1.1.95
   3-Phospho-D-glycerate + NAD+ ⇌ 3-phosphonatooxypyruvate(3-) + H+ + NADH  (cytosol)
   Genes: 1051501.3.peg.3669

14. Phosphoserine Transaminase (PSERT), EC 2.6.1.52
   3-phosphonatooxypyruvate(3-) + L-glutamate → 2-Oxoglutarate + O-Phospho-L-serine  (cytosol)
   Genes: 1051501.3.peg.2328

15. Phosphoserine Phosphatase (L-Serine) (PSP_L), EC 3.1.3.3
   H2O + O-Phospho-L-serine → phosphate + L-serine  (cytosol)
   Genes: 1051501.3.peg.1782

16. L-Serine hydro-lyase (adding homocysteine) (CYSTS2)
   Hydrogen sulfide + L-serine → L-cysteine + H2O  (cytosol)
   Genes: g.206745.CDS.3315

17. glycine hydroxymethyltransferase (GHMT2)
   L-serine + 5,6,7,8-Tetrahydrofolate → Glycine + H2O + 5,10-Methylenetetrahydrofolate  (cytosol)
   Genes: 1051501.3.peg.798

18. glycine-cleavage complex (GCCa), EC 1.4.4.2
   Glycine + H+ + Lipoylprotein → S-Aminomethyldihydrolipoylprotein + CO2  (cytosol)
   Genes: g.206745.CDS.3555 or g.206745.CDS.3921

19. glycine cleavage complex (GCCb), EC 2.1.2.10
   S-Aminomethyldihydrolipoylprotein + 5,6,7,8-Tetrahydrofolate → Dihydrolipolprotein + 5,10-Methylenetetrahydrofolate + Ammonium  (cytosol)
   Genes: (g.206745.CDS.193 and g.206745.CDS.3790) or g.206745.CDS.962

20. glycine-cleavage complex (GCCc), EC 1.8.1.4
   Dihydrolipolprotein + NAD+ → H+ + Lipoylprotein + NADH  (cytosol)
   Genes: (unknown gene and g.206745.CDS.193) or (g.206745.CDS.193 and g.206745.CDS.3921 and g.206745.CDS.3555)

21. serine-pyruvate aminotransferase (SPTc), EC 2.6.1.51
   Pyruvate + L-serine ⇌ L-alanine + 3-hydroxypyruvate  (cytosol)
   Genes: g.206745.CDS.993 and g.206745.CDS.993

22. glycerate dehydrogenase (GLYD), EC 1.1.1.29
   H+ + 3-hydroxypyruvate + NADH ⇌ D-glycerate + NAD+  (cytosol)
   Genes: (g.206745.CDS.2033 or g.206745.CDS.620) or g.206745.CDS.620 or (g.206745.CDS.620 or g.206745.CDS.2033)

23. Glycerate dehydrogenase (NADP) (GLYDy), EC 1.1.1.79, 1.1.1.81
   H+ + 3-hydroxypyruvate + NADPH ⇌ D-glycerate + NADP+  (cytosol)
   Genes: (g.206745.CDS.2033 or g.206745.CDS.620) or (g.206745.CDS.620 or g.206745.CDS.2033)

24. phosphoserine phosphatase (d_Serine) (PSP_D), EC 3.1.3.3
   H2O + D-O-Phosphoserine → phosphate + D-serine  (cytosol)
   Genes: g.206745.CDS.3351

25. d_Serine deaminase (SERD_D), EC 4.3.1.18
   D-serine → Ammonium + Pyruvate  (cytosol)
   Genes: g.206745.CDS.2277

Genes: 1051501.3.peg.3127, 1051501.3.peg.1677, 1051501.3.peg.3128, 1051501.3.peg.4184, g.206745.CDS.794, g.206745.CDS.1933, g.206745.CDS.3819, g.206745.CDS.2708, g.206745.CDS.3315, g.206745.CDS.3555, g.206745.CDS.3921, g.206745.CDS.193, g.206745.CDS.3790, g.206745.CDS.962, 1051501.3.peg.798, 1051501.3.peg.3152, g.206745.CDS.2033, g.206745.CDS.620, 1051501.3.peg.263, 1051501.3.peg.264, 1051501.3.peg.1942, 1051501.3.peg.261, 1051501.3.peg.3669, 1051501.3.peg.2328, g.206745.CDS.3351, 1051501.3.peg.1782, g.206745.CDS.2277, g.206745.CDS.993, 1051501.3.peg.3151, 1051501.3.peg.3526, 1051501.3.peg.262